Cardiolipin Biosynthesis CL(16:0/18:2(9Z,12Z)/20:1(11Z)/22:0) (SMP0098583, PW099606)

Organism: Drosophila melanogaster
Category: Metabolic

Summary:
Cardiolipin (CL) is an important component of the inner mitochondrial membrane where it constitutes about 20% of the total lipid composition. It is essential for the optimal function of numerous enzymes that are involved in mitochondrial energy metabolism (Wikipedia). Cardiolipin biosynthesis occurs mainly in the mitochondria, but there also exists an alternative synthesis route for CDP-diacylglycerol that takes place in the endoplasmic reticulum. This second route may supplement this pathway. All membrane-localized enzymes are coloured dark green in the image. First, dihydroxyacetone phosphate (or glycerone phosphate) from glycolysis is used by the cytosolic enzyme glycerol-3-phosphate dehydrogenase [NAD(+)] to synthesize sn-glycerol 3-phosphate. Second, the mitochondrial outer membrane enzyme glycerol-3-phosphate acyltransferase esterifies an acyl-group to the sn-1 position of sn-glycerol 3-phosphate to form 1-acyl-sn-glycerol 3-phosphate (lysophosphatidic acid or LPA). Third, the enzyme 1-acyl-sn-glycerol-3-phosphate acyltransferase converts LPA into phosphatidic acid (PA or 1,2-diacyl-sn-glycerol 3-phosphate) by esterifying an acyl-group to the sn-2 position of the glycerol backbone. PA is then transferred to the inner mitochondrial membrane to continue cardiolipin synthesis. Fourth, magnesium-dependent phosphatidate cytidylyltransferase catalyzes the conversion of PA into CDP-diacylglycerol. Fifth, CDP-diacylglycerol--glycerol-3-phosphate 3-phosphatidyltransferase synthesizes phosphatidylglycerophosphate (PGP). Sixth, phosphatidylglycerophosphatase and protein-tyrosine phosphatase dephosphorylates PGP to form phosphatidylglycerol (PG). Last, cardiolipin synthase catalyzes the synthesis of cardiolipin by transferring a phosphatidyl group from a second CDP-diacylglycerol to PG. It requires a divalent metal cation cofactor.

Proteins:
Phosphatidate cytidylyltransferase (CdsA-RA, B6IDT4); BcDNA.GH07066 (mino, Q9Y137); 1-acyl-sn-glycerol-3-phosphate acyltransferase (Agpat1, Q9VYJ4); Glycerol-3-phosphate dehydrogenase [NAD(+)], cytoplasmic (Gpdh, Q9VML0); CDP-diacylglycerol--glycerol-3-phosphate 3-phosphatidyltransferase (PL D, Q9VE36); Phosphatidylglycerophosphatase and protein-tyrosine phosphatase 1 (PTPMT1, Q9VCI6); Probable cardiolipin synthase (CMP-forming) (CLS, Q9VBN4)

Metabolites:
CDP-DG(16:0/18:2(9Z,12Z)); CDP-DG(20:1(11Z)/22:0); CL(16:0/18:2(9Z,12Z)/20:1(11Z)/22:0); Coenzyme A; Cytidine monophosphate; Cytidine triphosphate; Dihydroxyacetone phosphate; Glycerol 3-phosphate; Hydrogen Ion; LPA(16:0/0:0); Linoleoyl-CoA; NAD; NADH; PA(16:0/18:2(9Z,12Z)); PG(16:0/18:2(9Z,12Z)); PGP(16:0/18:2(9Z,12Z)); Palmityl-CoA; Phosphate; Pyrophosphate; Water

Steps:
1. NADH + Dihydroxyacetone phosphate + Hydrogen Ion => NAD + Glycerol 3-phosphate; catalysed by Glycerol-3-phosphate dehydrogenase [NAD(+)], cytoplasmic (Gpdh)
2. Palmityl-CoA + Glycerol 3-phosphate => Coenzyme A + LPA(16:0/0:0); catalysed by BcDNA.GH07066 (mino)
3. Linoleoyl-CoA + LPA(16:0/0:0) => Coenzyme A + PA(16:0/18:2(9Z,12Z)); catalysed by 1-acyl-sn-glycerol-3-phosphate acyltransferase (Agpat1)
4. Transport: PA(16:0/18:2(9Z,12Z)) [Mitochondrial Outer Membrane] => PA(16:0/18:2(9Z,12Z)) [Mitochondrial Inner Membrane]
5. Cytidine triphosphate + PA(16:0/18:2(9Z,12Z)) => CDP-DG(16:0/18:2(9Z,12Z)) + Pyrophosphate; catalysed by Phosphatidate cytidylyltransferase (CdsA-RA); EC 2.7.7.41
6. CDP-DG(16:0/18:2(9Z,12Z)) + Glycerol 3-phosphate => Cytidine monophosphate + PGP(16:0/18:2(9Z,12Z)); catalysed by CDP-diacylglycerol--glycerol-3-phosphate 3-phosphatidyltransferase (PL D); EC 2.7.8.5
7. Water + PGP(16:0/18:2(9Z,12Z)) => PG(16:0/18:2(9Z,12Z)) + Phosphate; catalysed by Phosphatidylglycerophosphatase and protein-tyrosine phosphatase 1 (PTPMT1)
8. CDP-DG(20:1(11Z)/22:0) + PG(16:0/18:2(9Z,12Z)) => Cytidine monophosphate + CL(16:0/18:2(9Z,12Z)/20:1(11Z)/22:0); catalysed by Probable cardiolipin synthase (CMP-forming) (CLS)

Linked pathways:
Glycolysis via Dihydroxyacetone phosphate